One subsystem of Path2Models BMID000000142093, a genome-scale metabolic model of Escherichia coli O104:H4 (strain 2011C-3493): 28 reactions and 25 genes.
The model assigns no subsystems; reactions are grouped by the KEGG pathway of their KEGG reaction, so a group may be only a fragment of its pathway. Arrows are two-way because the pipeline did not curate directions.

1. ATP:L-aspartate 4-phosphotransferase, EC 2.7.2.4
   ATP + L-aspartate(1-) ⇌ 4-phosphonato-L-aspartic acid(2-) + ADP  (intracellular)
   Genes: O3K_21530 or O3K_23745 or O3K_24135
   KEGG R00480

2. L-Aspartate-4-semialdehyde:NADP+ oxidoreductase (phosphorylating), EC 1.2.1.11
   H(+) + 4-phosphonato-L-aspartic acid(2-) + NADPH ⇌ L-aspartate 4-semialdehyde + NADP(+) + phosphate  (intracellular)
   Genes: O3K_01885
   KEGG R02291

3. L-Homoserine:NAD+ oxidoreductase, EC 1.1.1.3
   H(+) + NADH(2-) + L-aspartate 4-semialdehyde ⇌ L-homoserine zwitterion + NAD(+)  (intracellular)
   Genes: O3K_21530 or O3K_24135
   KEGG R01773

4. L-homoserine:NADP+ oxidoreductase, EC 1.1.1.3
   H(+) + L-aspartate 4-semialdehyde + NADPH ⇌ L-homoserine zwitterion + NADP(+)  (intracellular)
   Genes: O3K_21530 or O3K_24135
   KEGG R01775

5. Succinyl-CoA:L-homoserine O-succinyltransferase, EC 2.3.1.46
   CoA + O-succinyl-L-homoserinate(1-) ⇌ L-homoserine zwitterion + succinyl-CoA(5-)  (intracellular)
   Genes: O3K_23815
   KEGG R01777

6. Methylthioadenosine methylthioribohydrolase, EC 3.2.2.16, 3.2.2.9
   adenine + 5-S-methyl-5-thio-alpha-D-ribofuranose ⇌ 5'-S-methyl-5'-thioadenosine + H2O  (intracellular)
   Genes: O3K_20765
   KEGG R01401

7. S-adenosylmethioninamine:putrescine 3-aminopropyltransferase, EC 2.5.1.16
   H(+) + spermidine(3+) + 5'-S-methyl-5'-thioadenosine ⇌ putrescine + S-adenosylmethioninaminium  (intracellular)
   Genes: O3K_20960
   KEGG R01920

8. S-adenosyl-L-methionine carboxy-lyase [(5-deoxy-5-adenosyl)(3-aminopropyl)methylsulfonium-forming], EC 4.1.1.50
   H(+) + S-adenosyl-L-methionine ⇌ CO(2) + S-adenosylmethioninaminium  (intracellular)
   Genes: O3K_20965
   KEGG R00178

9. S-adenosylmethioninamine:spermidine 3-aminopropyltransferase, EC 2.5.1.16, 2.5.1.22
   H(+) + 5'-S-methyl-5'-thioadenosine + spermine(4+) ⇌ spermidine(3+) + S-adenosylmethioninaminium  (intracellular)
   Genes: O3K_20960
   KEGG R02869

10. L-cystathionine L-homocysteine-lyase (deaminating; pyruvate-forming), EC 4.4.1.8
   H2O + L-cystathionine dizwitterion ⇌ homocysteine zwitterion + NH4(+) + pyruvate  (intracellular)
   Genes: O3K_03890 or O3K_12125
   KEGG R01286

11. 5-Methyltetrahydrofolate:L-homocysteine S-methyltransferase, EC 2.1.1.13, 2.1.1.14
   L-methionine zwitterion + (6S)-5,6,7,8-tetrahydrofolate ⇌ homocysteine zwitterion + 5-methyltetrahydrofolate(2-)  (intracellular)
   Genes: O3K_23785 or O3K_24710
   KEGG R00946

12. 5-Methyltetrahydropteroyltri-L-glutamate:L-homocysteine S-methyltransferase, EC 2.1.1.14
   homocysteine zwitterion + 5-methyltetrahydropteroyltri-L-glutamate(4-) ⇌ tetrahydropteroyltri-L-glutamate(4-) + L-methionine zwitterion  (intracellular)
   Genes: O3K_24710 or O3K_23785
   KEGG R04405

13. R07396, EC 2.6.1.2, 2.6.1.42, 2.6.1.5, 2.6.1.57, 2.6.1.6, 2.6.1.73
   4-methylthio-2-oxobutanoate + L-glutamate ⇌ 2-oxoglutarate + L-methionine zwitterion  (intracellular)
   Genes: O3K_23585
   KEGG R07396

14. ATP:L-methionine S-adenosyltransferase, EC 2.5.1.6
   H2O + ATP + L-methionine zwitterion ⇌ diphosphate(3-) + S-adenosyl-L-methionine + phosphate  (intracellular)
   Genes: O3K_04740
   KEGG R00177

15. S-Adenosyl-L-methionine:DNA (cytosine-5-)-methyltransferase, EC 2.1.1.37
   H(+) + a DNA 5-methylcytosine + S-adenosyl-L-homocysteine ⇌ DNA-Cytosines + S-adenosyl-L-methionine  (intracellular)
   Genes: O3K_09830
   KEGG R04858

16. S-Adenosyl-L-methionine:L-homocysteine S-methyltransferase, EC 2.1.1.-, 2.1.1.10
   H(+) + S-adenosyl-L-homocysteine + L-methionine zwitterion ⇌ homocysteine zwitterion + S-adenosyl-L-methionine  (intracellular)
   Genes: O3K_23785 or O3K_24710
   KEGG R00650

17. S-(5-deoxy-D-ribos-5-yl)-L-homocysteine homocysteine-lyase [(4S)-4,5-dihydroxypentan-2,3-dione-forming], EC 4.4.1.21
   homocysteine zwitterion + (S)-4,5-dihydroxypentane-2,3-dione ⇌ S-(5-deoxy-D-ribos-5-yl)-L-homocysteine zwitterion  (intracellular)
   Genes: O3K_06120
   KEGG R01291

18. S-Adenosyl-L-homocysteine homocysteinylribohydrolase, EC 3.2.2.9
   adenine + S-(5-deoxy-D-ribos-5-yl)-L-homocysteine zwitterion ⇌ S-adenosyl-L-homocysteine + H2O  (intracellular)
   Genes: O3K_20765
   KEGG R00194

19. Trimethylaminoacetate:L-homosysteine S-methyltransferase, EC 2.1.1.5
   homocysteine zwitterion + betaine ⇌ N,N-dimethylglycine zwitterion + L-methionine zwitterion  (intracellular)
   Genes: O3K_23785 or O3K_24710
   KEGG R02821

20. L-Methionine:oxygen oxidoreductase (deaminating), EC 1.4.3.2
   H2O + dioxygen + L-methionine zwitterion ⇌ NH4(+) + hydrogen peroxide + 4-methylthio-2-oxobutanoate  (intracellular)
   Genes: O3K_23585
   KEGG R00648

21. L-Cystine L-Cysteine-lyase (deaminating), EC 4.4.1.1, 4.4.1.8
   H2O + L-cystine zwitterion ⇌ NH4(+) + pyruvate + 3-disulfanyl-L-alanine zwitterion  (intracellular)
   Genes: O3K_03890 or O3K_12125
   KEGG R02408

22. D-cysteine sulfide-lyase (deaminating; pyruvate-forming), EC 4.4.1.15
   H2O + D-cysteine zwitterion ⇌ H(+) + NH4(+) + pyruvate + hydrogen sulfide  (intracellular)
   Genes: O3K_10035
   KEGG R01874

23. O3-acetyl-L-serine:hydrogen-sulfide 2-amino-2-carboxyethyltransferase, EC 2.5.1.47, 2.5.1.49, 2.5.1.65, 4.2.99.8
   acetate + L-cysteine zwitterion ⇌ O-acetyl-L-serine zwitterion + hydrogen sulfide  (intracellular)
   Genes: O3K_07300 or O3K_07330
   KEGG R00897

24. acetyl-CoA:L-serine O-acetyltransferase, EC 2.3.1.30
   CoA + O-acetyl-L-serine zwitterion ⇌ acetyl-CoA(4-) + L-serine  (intracellular)
   Genes: O3K_00790
   KEGG R00586

25. L-Serine hydro-lyase, EC 4.3.1.17
   2-aminoacrylic acid + H2O ⇌ L-serine  (intracellular)
   Genes: O3K_03380 or O3K_05510 or O3K_10880
   KEGG R00590

26. O3-Acetyl-L-serine acetate-lyase (adding hydrogen sulfide), EC 2.5.1.47, 2.5.1.48
   H(+) + S-sulfo-L-cysteine + acetate ⇌ trioxidosulfanidosulfate(1-) + O-acetyl-L-serine zwitterion  (intracellular)
   Genes: O3K_07300
   KEGG R03132

27. 3-Mercaptopyruvate:cyanide sulfurtransferase, EC 2.8.1.2
   pyruvate + trioxidosulfanidosulfate(1-) ⇌ 3-mercaptopyruvate + HSO(3)(-)  (intracellular)
   Genes: O3K_06810 or O3K_11175
   KEGG R03105

28. L-Cysteine hydrogen-sulfide-lyase (deaminating; pyruvate-forming), EC 4.1.99.1, 4.4.1.1, 4.4.1.8
   H2O + L-cysteine zwitterion ⇌ H(+) + NH4(+) + pyruvate + hydrogen sulfide  (intracellular)
   Genes: O3K_03890 or O3K_12125
   KEGG R00782

Genes: O3K_21530, O3K_23745, O3K_24135, O3K_01885, O3K_23585, O3K_20765, O3K_20960, O3K_20965, O3K_23785, O3K_24710, O3K_03890, O3K_12125, O3K_04740, O3K_09830, O3K_06120, O3K_07300, O3K_07330, O3K_00790, O3K_03380, O3K_05510, O3K_10880, O3K_10035, O3K_06810, O3K_11175, O3K_23815

Subsystem: Cysteine and methionine metabolism